One subsystem of Lactobacillus johnsonii strain An197 (Tjmoutinho/Lactobacillus), a genome-scale metabolic model of Lactobacillus johnsonii: 4 reactions and 3 genes.
The model file names no subsystems; reactions are grouped by the subsystem or pathway that their identifiers have in BiGG, VMH, KEGG or MetaCyc, so a group may be only a fragment of its pathway.

1. L-tyrosine carboxy-lyase (tyramine-forming), EC 4.1.1.25, 4.1.1.28
   H+ + L-Tyrosine → CO2 + Tyramine  (cytosol)
   Genes: 33959_._305_._peg_._1026

2. 3,4-Dihydroxy-L-phenylalanine carboxy-lyase, EC 4.1.1.25, 4.1.1.28
   H+ + L-Dopa ⇌ CO2 + Dopamine  (cytosol)
   Genes: 33959_._305_._peg_._1026

3. 4-Hydroxyphenylpyruvate:oxygen oxidoreductase (decarboxylating), EC 1.2.3.13
   O2 + 2 p-hydroxyphenylpyruvate ⇌ 2 CO2 + 2 4-Hydroxyphenylacetate  (cytosol)
   Genes: 33959_._305_._peg_._1231

4. 3,4-Dihydroxyphenylethyleneglycol:NAD+ oxidoreductase, EC 1.1.1.1
   NAD + 3,4-Dihydroxyphenylethyleneglycol ⇌ NADH + H+ + 3,4-Dihydroxymandelaldehyde  (cytosol)
   Genes: 33959_._305_._peg_._2

Genes: 33959_._305_._peg_._1026, 33959_._305_._peg_._1231, 33959_._305_._peg_._2

Subsystem: Tyrosine metabolism